One subsystem of CAG-269_sp904384245 (ParkinsonLab/Chicken_microbiome), a genome-scale metabolic model of an organism or community that the file does not name: 23 reactions and 3 genes.

reaction | equation | compartment | EC | gene rule | PMID
2,5-dioxopentanoate:NADP+ 5-oxidoreductase | H2O + NADP + 2,5-Dioxopentanoate <-> 2 H+ + NADPH + 2-Oxoglutarate | cytosol | 1.2.1.3, 1.1.1.70 | k141_343_4_1167 or k141_367_6241_3635 | -
Acetaldehyde:NAD+ oxidoreductase | H2O + NAD + Acetaldehyde -> 2 H+ + NADH + Acetate | cytosol | 1.2.1.3, 1.1.1.70 | k141_343_1_1158 or k141_367_6241_3635 | -
3-aminopropanal:NAD+ oxidoreductase | 2 H+ + NADH + beta-Alanine <-> H2O + NAD + 3-Aminopropanal | cytosol | 1.2.1.3, 1.1.1.70 | k141_343_1_1158 or k141_367_6241_3635 | -
D-Glyceraldehyde:NAD+ oxidoreductase | H2O + NAD + D-Glyceraldehyde -> 2 H+ + NADH + Glycerate | cytosol | 1.2.1.3, 1.1.1.70 | k141_343_4_1167 or k141_367_6241_3635 | -
4-Aminobutyraldehyde:NAD+ oxidoreductase | H2O + NADP + 4-Aminobutanal -> 2 H+ + NADPH + GABA | cytosol | 1.2.1.3, 1.1.1.70 | k141_343_4_1167 or k141_367_6241_3635 | -
4-aminobutanal:NAD+ 1-oxidoreductase | H2O + NAD + 4-Aminobutanal -> 2 H+ + NADH + GABA | cytosol | 1.2.1.3, 1.1.1.70 | k141_343_4_1167 or k141_367_6241_3635 | -
Indole-3-acetaldehyde:NAD+ oxidoreductase | H2O + NAD + Indoleacetaldehyde <-> 2 H+ + NADH + Indoleacetate | cytosol | 1.2.1.3, 1.1.1.70 | k141_343_4_1167 or k141_367_6241_3635 | -
2-Propyn-1-al:NAD+ oxidoreductase | H2O + NAD + 2-Propyn-1-al <-> 2 H+ + NADH + Propynoate | cytosol | 1.2.1.3, 1.1.1.70 | k141_343_4_1167 or k141_367_6241_3635 | -
D-Glucuronolactone:NAD+ oxidoreductase | 2 H2O + NAD + Glucurone -> 3 H+ + NADH + D-Glucarate | cytosol | 1.2.1.3, 1.1.1.70 | k141_343_4_1167 or k141_367_6241_3635 | -
4-Trimethylammoniobutanal:NAD+ 1-oxidoreductase | H2O + NAD + 4-Trimethylammoniobutanal <-> 2 H+ + NADH + gamma-butyrobetaine | cytosol | 1.2.1.3, 1.1.1.70 | k141_343_4_1167 or k141_367_6241_3635 | -
3,4-Dihydroxyphenylacetaldehyde:NAD+ oxidoreductase | H2O + NAD + Protocatechuatealdehyde <-> 2 H+ + NADH + Homoprotocatechuate | cytosol | 1.2.1.3, 1.1.1.70 | k141_343_1_1158 or k141_367_6241_3635 | -
(S)-Methylmalonate semialdehyde:NAD+ oxidoreductase | H2O + NAD + 3-Oxo-2-methylpropanoate <-> 2 H+ + NADH + Methylmalonate | cytosol | 1.2.1.3, 1.1.1.70 | k141_343_4_1167 or k141_367_6241_3635 | -
Imidazole acetaldehyde:NAD+ oxidoreductase | H2O + NAD + Imidazole acetaldehyde <-> 2 H+ + NADH + 4-Imidazoleacetate | cytosol | 1.2.1.3, 1.1.1.70 | k141_343_4_1167 or k141_367_6241_3635 | -
3alpha,7alpha-Dihydroxy-5beta-cholestan-26-al:NAD+ oxidoreductase | H2O + NAD + 3alpha,7alpha-Dihydroxy-5beta-cholestan-26-al <-> 2 H+ + NADH + 3alpha,7alpha-Dihydroxy-5beta-cholestanate | cytosol | 1.2.1.3, 1.1.1.70 | k141_343_4_1167 or k141_367_6241_3635 | -
3,4-Dihydroxymandelaldehyde:NAD+ oxidoreductase | H2O + NAD + 3,4-Dihydroxymandelaldehyde <-> 2 H+ + NADH + Dihydroxymandelic acid | cytosol | 1.2.1.3, 1.1.1.70 | k141_343_1_1158 or k141_367_6241_3635 | -
3-Methoxy-4-hydroxyphenylglycolaldehyde:NAD+ oxidoreductase | H2O + NAD + 3-Methoxy-4-hydroxyphenylglycolaldehyde <-> 2 H+ + NADH + Vanillylmandelic acid | cytosol | 1.2.1.3, 1.1.1.70 | k141_343_1_1158 or k141_367_6241_3635 | -
5-Hydroxyindoleacetaldehyde:NAD+ oxidoreductase | H2O + NAD + 5-Hydroxyindoleacetaldehyde <-> 2 H+ + NADH + 5-Hydroxyindoleacetate | cytosol | 1.2.1.3, 1.1.1.70 | k141_343_4_1167 or k141_367_6241_3635 | -
N4-Acetylaminobutanal:NAD+ oxidoreductase | H2O + NAD + N4-Acetylaminobutanal <-> 2 H+ + NADH + 4-Acetamidobutanoate | cytosol | 1.2.1.3, 1.1.1.70 | k141_343_4_1167 or k141_367_6241_3635 | -
Chloroacetaldehyde:NAD+ oxidoreductase | H2O + NAD + 2-Chloroethanal <-> 2 H+ + NADH + Chloroacetic acid | cytosol | 1.2.1.3, 1.1.1.70 | k141_343_4_1167 or k141_367_6241_3635 | -
Aldehyde:NAD+ oxidoreductase | H2O + NAD + Perillaldehyde <-> 2 H+ + NADH + Perillic acid | cytosol | 1.2.1.3, 1.1.1.70 | k141_343_4_1167 or k141_367_6241_3635 | -
1-octanal dehydrogenase (NAD+) | H2O + NAD + octanal <-> 2 H+ + NADH + octanoate | cytosol | 1.2.1.3, 1.1.1.70 | k141_343_4_1167 or k141_367_6241_3635 | -
fatty aldehyde dehydrogenase | H2O + NAD + 1-Octanal <-> 2 H+ + NADH + octanoate | cytosol | 1.2.1.3, 1.1.1.70 | k141_343_4_1167 or k141_367_6241_3635 | -
3-Butyn-1-al:NAD+ oxidoreductase | H2O + NAD + 3-Butyn-1-al <-> 2 H+ + NADH + 3-Butynoate | cytosol | 1.2.1.3, 1.1.1.70 | k141_343_4_1167 or k141_367_6241_3635 | -

Genes: k141_343_4_1167, k141_367_6241_3635, k141_343_1_1158

Subsystem: limonene degradation IV (anaerobic)